One subsystem of 747.973 (emmamglass/Bacterial_Pathogens_GENRE_Database), a genome-scale metabolic model of Pasteurella multocida: 20 reactions and 23 genes.
The model file names no subsystems; reactions are grouped by the subsystem or pathway that their identifiers have in BiGG, VMH, KEGG or MetaCyc, so a group may be only a fragment of its pathway.
Identifiers like vpk:M636_10960 are KEGG genes, often of other species, which seem to stand in for this genome's matching genes.

- 3-Phosphoglycerate + NAD <-> 3-Phosphonooxypyruvate + NADH + H+ in the cytosol. Phosphoglycerate Dehydrogenase (EC 1.1.1.95), encoded by pdag:4362423_01463.
- 2-Oxoglutarate + phosphoserine <-> L-Glutamate + 3-Phosphonooxypyruvate in the cytosol. 3Php Transaminase (EC 2.6.1.52), encoded by pdag:4362423_01127.
- ATP + L-Aspartate <-> ADP + 4-Phospho-L-aspartate in the cytosol. Aspartate Kinase (EC 2.7.2.4), encoded by pdag:4362423_01292 or pdag:4362423_00420.
- 4-Phospho-L-aspartate + NADPH + H+ <-> NADP + Phosphate + L-Aspartate4-semialdehyde in the cytosol. Aspartate-Semialdehyde Dehydrogenase (EC 1.2.1.11), encoded by vpk:M636_10960 or pdag:4362423_01659 or kci:CKCE_0405.
- NAD + L-Homoserine <-> NADH + H+ + L-Aspartate4-semialdehyde in the cytosol. Homoserine Dehydrogenase (EC 1.1.1.3), encoded by pdag:4362423_00420.
- NADP + L-Homoserine <-> NADPH + H+ + L-Aspartate4-semialdehyde in the cytosol. Homoserine Dehydrogenase (EC 1.1.1.3), encoded by pdag:4362423_00420.
- phosphoserine + H2O -> Phosphate + L-Serine in the cytosol. L-O-Phosphoserine phosphohydrolase (EC 3.1.3.3), encoded by phx:KGNDJEFE_01310 or pdag:4362423_01436.
- L-Serine -> NH3 + Pyruvate in the cytosol. L-Serine Ammonia-Lyase (EC 4.2.1.13, 4.3.1.17, 4.3.1.19), encoded by pdag:4362423_01668 or pdag:4362423_01331.
- L-Serine + Indoleglycerol phosphate <-> H2O + L-Tryptophan + Glyceraldehyde3-phosphate in the cytosol. Tryptophan Synthase (EC 4.2.1.20), encoded by pdag:4362423_00811 or pdag:4362423_00810.
- L-Serine + CDP-diacylglycerol <-> CMP + H+ + ps_BS in the cytosol. Cdp-Diacylglycerol:L-Serine 3-Phosphatidyltransferase (EC 2.7.8.8), encoded by pdag:4362423_02007.
- L-Serine + Tetrahydrofolate <-> H2O + Glycine + 5-10-Methylenetetrahydrofolate in the cytosol. 5,10-Methylenetetrahydrofolate:glycine hydroxymethyltransferase (EC 2.1.2.1), encoded by pdag:4362423_00430.
- S-Aminomethyldihydrolipoylprotein + Tetrahydrofolate <-> NH3 + 5-10-Methylenetetrahydrofolate + Dihydrolipolprotein in the cytosol. S-Aminomethyldihydrolipoylprotein:(6S)-Tetrahydrofolate Aminomethyltransferase (Ammonia-Forming) (EC 2.1.2.10), encoded by msd:MYSTI_06963.
- Dihydrolipolprotein + NAD <-> Lipoylprotein + NADH + H+ in the cytosol. dihydrolipoylprotein:NAD+ oxidoreductase (EC 1.8.1.4), encoded by pdag:4362423_00573.
- L-Homoserine + ATP -> ADP + H+ + O-Phospho-L-homoserine in the cytosol. ATP:L-homoserine O-phosphotransferase (EC 2.7.1.39), encoded by pdag:4362423_00421.
- O-Phospho-L-homoserine + H2O -> Phosphate + L-Threonine in the cytosol. O-Phospho-L-homoserine phospho-lyase (adding water) (EC 4.2.3.1, 4.2.99.2), encoded by pdag:4362423_00422.
- L-Threonine -> NH3 + 2-Oxobutyrate in the cytosol. L-serine dehydratase (EC 4.3.1.19), encoded by pdag:4362423_01668.
- Creatine + H2O -> Sarcosine + Urea in the cytosol. Creatine amidinohydrolase (EC 3.5.3.3), encoded by ocd:FHY55_04750.
- Ectoine + H2O <-> (2S)-2-acetamido-4-aminobutanoate in the cytosol. R09800 (EC 3.5.4.44), encoded by htq:FRZ44_35360.
- (2S)-2-acetamido-4-aminobutanoate + H2O <-> L-2,4-Diaminobutyrate + Acetate in the cytosol. N2-acetyl-L-2,4-diaminobutanoate amidohydrolase (EC 3.5.1.-, 3.5.1.125), encoded by daa:AKL17_0185.
- NAD + Glycerate <-> Hydroxypyruvate + NADH + H+ in the cytosol. D-Glycerate Dehydrogenase (EC 1.1.1.26, 1.1.1.29, 1.1.1.81), encoded by pdag:4362423_00913.

Subsystem: Glycine, serine and threonine metabolism